Terpenoid backbone biosynthesis in Streptococcus mutans TCI 153
Subsystem of AGORA2 Streptococcus mutans TCI 153, a genome-scale metabolic model of Streptococcus mutans TCI 153, version 2.01. It holds 6 reactions and 3 genes.

reaction | equation | compartment | EC | gene rule | PMID
CDPMEK: 4-(cytidine 5-diphospho)-2-C-methyl-D-erythritol kinase | 4-(cytidine 5-diphospho)-2-C-methyl-D-erythritol + ATP → 2-phospho-4-(cytidine 5-diphospho)-2-C-methyl-D-erythritol + ADP + H+ | cytosol | 2.7.1.148 | K7M_RS0108940 | -
IPFPHS: Hexaprenyl-pyrophosphate-synthase | Farnesyl diphosphate + 3 Isopentenyl diphosphate → all-trans-Hexaprenyl diphosphate + 3 Diphosphate | cytosol | 2.5.1.83 | - | -
HEXTT: trans-hexaprenyltranstransferase | all-trans-Hexaprenyl diphosphate + Isopentenyl diphosphate → all-trans-Heptaprenyl diphosphate + Diphosphate | cytosol | 2.5.1.30 | - | -
HETT: all-trans-Heptaprenyltransferase | all-trans-Heptaprenyl diphosphate + Isopentenyl diphosphate → all-trans-Octaprenyl diphosphate + Diphosphate | cytosol | 2.5.1.90 | - | -
LCNGDMAT: dimethylallyl-diphosphate:leachianone-G 2-dimethylallyltransferase | Dimethylallyl diphosphate + Leachianone G ⇌ Diphosphate + Sophoraflavanone G | cytosol | - | K7M_RS0106675 | -
PCYSOR: S-prenyl-L-cysteine:oxygen oxidoreductase | H2O + O2 + Prenyl-L-cysteine → L-cysteine + Hydrogen peroxide + Prenal | cytosol | - | WP_002262768.1 | -

Genes: K7M_RS0108940, K7M_RS0106675, WP_002262768.1